A KEGG organism pathway
Organism: Pseudomonas sp. KUIN-1 (Prokaryotes > Bacteria > other Gammaproteobacteria > Pseudomonas)
Projected from a reference pathway through KEGG orthologs, so not all of it need apply to this organism.

## Reaction sequence 1
1) Nitrate => Nitrite. Nitrite + Acceptor + H2O <=> Nitrate + Reduced acceptor (R00798, EC 1.7.99.-). Catalysed by assimilatory nitrate reductase catalytic subunit: KUIN1_20880.
2) Nitrite => Ammonia. Ammonia + 3 NAD+ + 2 H2O <=> Nitrite + 3 NADH + 3 H+ (R00787, EC 1.7.1.15). Catalysed by nitrite reductase (NADH) large subunit: KUIN1_20890, KUIN1_30490; nitrite reductase (NADH) small subunit: KUIN1_30500.

Name of this pathway: Nitrogen cycle - Pseudomonas sp. KUIN-1
KEGG pathway psku01310
Class: Pathway map
